Pathway: Metabolic pathways - Chlamydia abortus AB7 (part 1 of 3)
KEGG pathway cabo01100
Organism: Chlamydia abortus AB7 (Prokaryotes > Bacteria > Chlamydiota > Chlamydia)
Genes are placed on KEGG's reference pathway by orthology. The organism may not use every step.
Class: Pathway map

Fatty acid biosynthesis, elongation (module M00083, complete in this genome):
1) Acetyl-[acyl-carrier protein] + Malonyl-[acyl-carrier protein] <=> Acetoacetyl-[acp]. Acetyl-[acyl-carrier protein] + Malonyl-[acyl-carrier protein] <=> Acetoacetyl-[acp] + CO2 + Acyl-carrier protein (R04355, EC 2.3.1.179). Catalysed by 3-oxoacyl-[acyl-carrier-protein] synthase II: fabF (AB7_9031).
2) Acetoacetyl-[acp] <=> (3R)-3-Hydroxybutanoyl-[acyl-carrier protein]. (3R)-3-Hydroxybutanoyl-[acyl-carrier protein] + NADP+ <=> Acetoacetyl-[acp] + NADPH + H+ (R04533, EC 1.1.1.100). Catalysed by 3-oxoacyl-[acyl-carrier protein] reductase: fabG (AB7_5281), AB7_7611.
3) (3R)-3-Hydroxybutanoyl-[acyl-carrier protein] <=> But-2-enoyl-[acyl-carrier protein]. (3R)-3-Hydroxybutanoyl-[acyl-carrier protein] <=> But-2-enoyl-[acyl-carrier protein] + H2O (R04428, EC 4.2.1.59). Catalysed by 3-hydroxyacyl-[acyl-carrier-protein] dehydratase: fabZ (AB7_1001).
4) But-2-enoyl-[acyl-carrier protein] <=> Butyryl-[acp]. Butyryl-[acp] + NAD+ <=> But-2-enoyl-[acyl-carrier protein] + NADH + H+ (R04429, EC 1.3.1.9). Catalysed by enoyl-[acyl-carrier protein] reductase I: AB7_4201. Alternatively: Butyryl-[acp] + NADP+ <=> But-2-enoyl-[acyl-carrier protein] + NADPH + H+ (R04430, EC 1.3.1.10). Catalysed by enoyl-[acyl-carrier protein] reductase I: AB7_4201.
5) Butyryl-[acp] + Malonyl-[acyl-carrier protein] <=> 3-Oxohexanoyl-[acp]. Butyryl-[acp] + Malonyl-[acyl-carrier protein] <=> 3-Oxohexanoyl-[acp] + CO2 + Acyl-carrier protein (R04952, EC 2.3.1.179). Catalysed by 3-oxoacyl-[acyl-carrier-protein] synthase II: fabF.
6) 3-Oxohexanoyl-[acp] <=> (3R)-3-Hydroxyhexanoyl-[acyl-carrier protein]. (3R)-3-Hydroxyhexanoyl-[acyl-carrier protein] + NADP+ <=> 3-Oxohexanoyl-[acp] + NADPH + H+ (R04953, EC 1.1.1.100). Catalysed by 3-oxoacyl-[acyl-carrier protein] reductase: fabG, AB7_7611.
7) (3R)-3-Hydroxyhexanoyl-[acyl-carrier protein] <=> trans-Hex-2-enoyl-[acp]. (3R)-3-Hydroxyhexanoyl-[acyl-carrier protein] <=> trans-Hex-2-enoyl-[acp] + H2O (R04954, EC 4.2.1.59). Catalysed by 3-hydroxyacyl-[acyl-carrier-protein] dehydratase: fabZ.
8) trans-Hex-2-enoyl-[acp] <=> Hexanoyl-[acp]. Hexanoyl-[acp] + NAD+ <=> trans-Hex-2-enoyl-[acp] + NADH + H+ (R04955, EC 1.3.1.9). Catalysed by enoyl-[acyl-carrier protein] reductase I: AB7_4201. Alternatively: Hexanoyl-[acp] + NADP+ <=> trans-Hex-2-enoyl-[acp] + NADPH + H+ (R04956, EC 1.3.1.10). Catalysed by enoyl-[acyl-carrier protein] reductase I: AB7_4201.
9) Hexanoyl-[acp] + Malonyl-[acyl-carrier protein] <=> 3-Oxooctanoyl-[acp]. Hexanoyl-[acp] + Malonyl-[acyl-carrier protein] <=> 3-Oxooctanoyl-[acp] + CO2 + Acyl-carrier protein (R04957, EC 2.3.1.179). Catalysed by 3-oxoacyl-[acyl-carrier-protein] synthase II: fabF.
10) 3-Oxooctanoyl-[acp] <=> (3R)-3-Hydroxyoctanoyl-[acyl-carrier protein]. (3R)-3-Hydroxyoctanoyl-[acyl-carrier protein] + NADP+ <=> 3-Oxooctanoyl-[acp] + NADPH + H+ (R04536, EC 1.1.1.100). Catalysed by 3-oxoacyl-[acyl-carrier protein] reductase: fabG, AB7_7611.
11) (3R)-3-Hydroxyoctanoyl-[acyl-carrier protein] <=> trans-Oct-2-enoyl-[acp]. (3R)-3-Hydroxyoctanoyl-[acyl-carrier protein] <=> trans-Oct-2-enoyl-[acp] + H2O (R04537, EC 4.2.1.59). Catalysed by 3-hydroxyacyl-[acyl-carrier-protein] dehydratase: fabZ.
12) trans-Oct-2-enoyl-[acp] <=> Octanoyl-[acp]. Octanoyl-[acp] + NAD+ <=> trans-Oct-2-enoyl-[acp] + NADH + H+ (R04958, EC 1.3.1.9). Catalysed by enoyl-[acyl-carrier protein] reductase I: AB7_4201. Alternatively: Octanoyl-[acp] + NADP+ <=> trans-Oct-2-enoyl-[acp] + NADPH + H+ (R04959, EC 1.3.1.10). Catalysed by enoyl-[acyl-carrier protein] reductase I: AB7_4201.
13) Octanoyl-[acp] + Malonyl-[acyl-carrier protein] <=> 3-Oxodecanoyl-[acp]. Octanoyl-[acp] + Malonyl-[acyl-carrier protein] <=> 3-Oxodecanoyl-[acp] + CO2 + Acyl-carrier protein (R04960, EC 2.3.1.179). Catalysed by 3-oxoacyl-[acyl-carrier-protein] synthase II: fabF.
14) 3-Oxodecanoyl-[acp] <=> (3R)-3-Hydroxydecanoyl-[acyl-carrier protein]. (3R)-3-Hydroxydecanoyl-[acyl-carrier protein] + NADP+ <=> 3-Oxodecanoyl-[acp] + NADPH (R04534, EC 1.1.1.100). Catalysed by 3-oxoacyl-[acyl-carrier protein] reductase: fabG, AB7_7611.
15) (3R)-3-Hydroxydecanoyl-[acyl-carrier protein] <=> trans-Dec-2-enoyl-[acp]. (3R)-3-Hydroxydecanoyl-[acyl-carrier protein] <=> trans-Dec-2-enoyl-[acp] + H2O (R04535, EC 4.2.1.59). Catalysed by 3-hydroxyacyl-[acyl-carrier-protein] dehydratase: fabZ.
16) trans-Dec-2-enoyl-[acp] <=> Decanoyl-[acp]. Decanoyl-[acp] + NAD+ <=> trans-Dec-2-enoyl-[acp] + NADH + H+ (R04961, EC 1.3.1.9). Catalysed by enoyl-[acyl-carrier protein] reductase I: AB7_4201. Alternatively: Decanoyl-[acp] + NADP+ <=> trans-Dec-2-enoyl-[acp] + NADPH + H+ (R04962, EC 1.3.1.10). Catalysed by enoyl-[acyl-carrier protein] reductase I: AB7_4201.
17) Decanoyl-[acp] + Malonyl-[acyl-carrier protein] <=> 3-Oxododecanoyl-[acp]. Decanoyl-[acp] + Malonyl-[acyl-carrier protein] <=> 3-Oxododecanoyl-[acp] + CO2 + Acyl-carrier protein (R04963, EC 2.3.1.179). Catalysed by 3-oxoacyl-[acyl-carrier-protein] synthase II: fabF.
18) 3-Oxododecanoyl-[acp] <=> (3R)-3-Hydroxydodecanoyl-[acyl-carrier protein]. (3R)-3-Hydroxydodecanoyl-[acyl-carrier protein] + NADP+ <=> 3-Oxododecanoyl-[acp] + NADPH + H+ (R04964, EC 1.1.1.100). Catalysed by 3-oxoacyl-[acyl-carrier protein] reductase: fabG, AB7_7611.
19) (3R)-3-Hydroxydodecanoyl-[acyl-carrier protein] <=> trans-Dodec-2-enoyl-[acp]. (3R)-3-Hydroxydodecanoyl-[acyl-carrier protein] <=> trans-Dodec-2-enoyl-[acp] + H2O (R04965, EC 4.2.1.59). Catalysed by 3-hydroxyacyl-[acyl-carrier-protein] dehydratase: fabZ.
20) trans-Dodec-2-enoyl-[acp] <=> Dodecanoyl-[acyl-carrier protein]. Dodecanoyl-[acyl-carrier protein] + NAD+ <=> trans-Dodec-2-enoyl-[acp] + NADH + H+ (R04724, EC 1.3.1.9). Catalysed by enoyl-[acyl-carrier protein] reductase I: AB7_4201. Alternatively: Dodecanoyl-[acyl-carrier protein] + NADP+ <=> trans-Dodec-2-enoyl-[acp] + NADPH + H+ (R04725, EC 1.3.1.10). Catalysed by enoyl-[acyl-carrier protein] reductase I: AB7_4201.
21) Dodecanoyl-[acyl-carrier protein] + Malonyl-[acyl-carrier protein] <=> 3-Oxotetradecanoyl-[acp]. Dodecanoyl-[acyl-carrier protein] + Malonyl-[acyl-carrier protein] <=> 3-Oxotetradecanoyl-[acp] + CO2 + Acyl-carrier protein (R04726, EC 2.3.1.179). Catalysed by 3-oxoacyl-[acyl-carrier-protein] synthase II: fabF.
22) 3-Oxotetradecanoyl-[acp] <=> (3R)-3-Hydroxytetradecanoyl-[acyl-carrier protein]. (3R)-3-Hydroxytetradecanoyl-[acyl-carrier protein] + NADP+ <=> 3-Oxotetradecanoyl-[acp] + NADPH + H+ (R04566, EC 1.1.1.100). Catalysed by 3-oxoacyl-[acyl-carrier protein] reductase: fabG, AB7_7611.
23) (3R)-3-Hydroxytetradecanoyl-[acyl-carrier protein] <=> trans-Tetradec-2-enoyl-[acp]. (3R)-3-Hydroxytetradecanoyl-[acyl-carrier protein] <=> trans-Tetradec-2-enoyl-[acp] + H2O (R04568, EC 4.2.1.59). Catalysed by 3-hydroxyacyl-[acyl-carrier-protein] dehydratase: fabZ.
24) trans-Tetradec-2-enoyl-[acp] <=> Tetradecanoyl-[acp]. Tetradecanoyl-[acp] + NAD+ <=> trans-Tetradec-2-enoyl-[acp] + NADH + H+ (R04966, EC 1.3.1.9). Catalysed by enoyl-[acyl-carrier protein] reductase I: AB7_4201. Alternatively: Tetradecanoyl-[acp] + NADP+ <=> trans-Tetradec-2-enoyl-[acp] + NADPH + H+ (R04967, EC 1.3.1.10). Catalysed by enoyl-[acyl-carrier protein] reductase I: AB7_4201.
25) Tetradecanoyl-[acp] + Malonyl-[acyl-carrier protein] <=> 3-Oxohexadecanoyl-[acp]. Tetradecanoyl-[acp] + Malonyl-[acyl-carrier protein] <=> 3-Oxohexadecanoyl-[acp] + CO2 + Acyl-carrier protein (R04968, EC 2.3.1.179). Catalysed by 3-oxoacyl-[acyl-carrier-protein] synthase II: fabF.
26) 3-Oxohexadecanoyl-[acp] <=> (3R)-3-Hydroxypalmitoyl-[acyl-carrier protein]. (3R)-3-Hydroxypalmitoyl-[acyl-carrier protein] + NADP+ <=> 3-Oxohexadecanoyl-[acp] + NADPH + H+ (R04543, EC 1.1.1.100). Catalysed by 3-oxoacyl-[acyl-carrier protein] reductase: fabG, AB7_7611.
27) (3R)-3-Hydroxypalmitoyl-[acyl-carrier protein] <=> trans-Hexadec-2-enoyl-[acp]. (3R)-3-Hydroxypalmitoyl-[acyl-carrier protein] <=> trans-Hexadec-2-enoyl-[acp] + H2O (R04544, EC 4.2.1.59). Catalysed by 3-hydroxyacyl-[acyl-carrier-protein] dehydratase: fabZ.
28) trans-Hexadec-2-enoyl-[acp] <=> Hexadecanoyl-[acp]. Hexadecanoyl-[acp] + NAD+ <=> trans-Hexadec-2-enoyl-[acp] + NADH + H+ (R04969, EC 1.3.1.9). Catalysed by enoyl-[acyl-carrier protein] reductase I: AB7_4201. Alternatively: Hexadecanoyl-[acp] + NADP+ <=> trans-Hexadec-2-enoyl-[acp] + NADPH + H+ (R04970, EC 1.3.1.10). Catalysed by enoyl-[acyl-carrier protein] reductase I: AB7_4201.

Pentose phosphate pathway (Pentose phosphate cycle) (module M00004, complete in this genome):
1) beta-D-Glucose 6-phosphate <=> D-Glucono-1,5-lactone 6-phosphate. beta-D-Glucose 6-phosphate + NADP+ <=> D-Glucono-1,5-lactone 6-phosphate + NADPH + H+ (R02736, EC 1.1.1.363, 1.1.1.49). Catalysed by glucose-6-phosphate 1-dehydrogenase: zwf (AB7_5871). Alternatively: beta-D-Glucose 6-phosphate + NAD+ <=> D-Glucono-1,5-lactone 6-phosphate + NADH + H+ (R10907, EC 1.1.1.363). Catalysed by glucose-6-phosphate 1-dehydrogenase: zwf.
2) D-Glucono-1,5-lactone 6-phosphate <=> 6-Phospho-D-gluconate. D-Glucono-1,5-lactone 6-phosphate + H2O <=> 6-Phospho-D-gluconate (R02035, EC 3.1.1.31). Catalysed by 6-phosphogluconolactonase: pgl (AB7_5861).
3) 6-Phospho-D-gluconate <=> D-Ribulose 5-phosphate. 6-Phospho-D-gluconate + NADP+ <=> D-Ribulose 5-phosphate + CO2 + NADPH + H+ (R01528, EC 1.1.1.44). Catalysed by 6-phosphogluconate dehydrogenase: gnd (AB7_4691). Alternatively: 6-Phospho-D-gluconate + NAD+ <=> D-Ribulose 5-phosphate + CO2 + NADH + H+ (R10221, EC 1.1.1.343). Catalysed by 6-phosphogluconate dehydrogenase: gnd.
4) D-Ribulose 5-phosphate <=> D-Xylulose 5-phosphate (R01529, EC 5.1.3.1). Catalysed by ribulose-phosphate 3-epimerase: AB7_6001.
5) From the product of step 3: D-Ribulose 5-phosphate <=> D-Ribose 5-phosphate. D-Ribose 5-phosphate <=> D-Ribulose 5-phosphate (R01056, EC 5.3.1.6). Catalysed by ribose 5-phosphate isomerase A: AB7_6751.
6) D-Ribose 5-phosphate + D-Xylulose 5-phosphate <=> Sedoheptulose 7-phosphate + D-Glyceraldehyde 3-phosphate. Sedoheptulose 7-phosphate + D-Glyceraldehyde 3-phosphate <=> D-Ribose 5-phosphate + D-Xylulose 5-phosphate (R01641, EC 2.2.1.1). Catalysed by transketolase: AB7_9281.
7) Sedoheptulose 7-phosphate + D-Glyceraldehyde 3-phosphate <=> D-Erythrose 4-phosphate + D-Fructose 6-phosphate (R08575, EC 2.2.1.2). Catalysed by transaldolase: talA (AB7_7331).
8) D-Erythrose 4-phosphate + D-Xylulose 5-phosphate <=> D-Fructose 6-phosphate + D-Glyceraldehyde 3-phosphate. D-Fructose 6-phosphate + D-Glyceraldehyde 3-phosphate <=> D-Erythrose 4-phosphate + D-Xylulose 5-phosphate (R01067, EC 2.2.1.1). Catalysed by transketolase: AB7_9281.
9) D-Fructose 6-phosphate <=> alpha-D-Glucose 6-phosphate. alpha-D-Glucose 6-phosphate <=> D-Fructose 6-phosphate (R13199, EC 5.3.1.9). Catalysed by glucose-6-phosphate isomerase: pgi (AB7_7811).
10) alpha-D-Glucose 6-phosphate <=> beta-D-Glucose 6-phosphate (R02739, EC 5.3.1.9). Catalysed by glucose-6-phosphate isomerase: pgi.

Heme biosynthesis, plants and bacteria, glutamate => heme (module M00121, complete in this genome):
1) L-Glutamate <=> L-Glutamyl-tRNA(Glu). tRNA(Glu) + L-Glutamate + ATP <=> L-Glutamyl-tRNA(Glu) + Diphosphate + AMP (R05578, EC 6.1.1.17). Catalysed by glutamyl-tRNA synthetase: gltX (AB7_1991).
2) L-Glutamyl-tRNA(Glu) <=> (S)-4-Amino-5-oxopentanoate. L-Glutamyl-tRNA(Glu) + NADPH + H+ <=> (S)-4-Amino-5-oxopentanoate + tRNA(Glu) + NADP+ (R04109, EC 1.2.1.70). Catalysed by glutamyl-tRNA reductase: AB7_0301.
3) (S)-4-Amino-5-oxopentanoate <=> 5-Aminolevulinate. 5-Aminolevulinate <=> (S)-4-Amino-5-oxopentanoate (R02272, EC 5.4.3.8). Catalysed by glutamate-1-semialdehyde 2,1-aminomutase: hemL (AB7_6721).
4) 5-Aminolevulinate <=> Porphobilinogen. 2 5-Aminolevulinate <=> Porphobilinogen + 2 H2O (R00036, EC 4.2.1.24). Catalysed by porphobilinogen synthase: hemB (AB7_0001).
5) Porphobilinogen <=> Hydroxymethylbilane. 4 Porphobilinogen + H2O <=> Hydroxymethylbilane + 4 Ammonia (R00084, EC 2.5.1.61). Catalysed by hydroxymethylbilane synthase: AB7_3701.
6) Hydroxymethylbilane <=> Uroporphyrinogen III. Hydroxymethylbilane <=> Uroporphyrinogen III + H2O (R03165, EC 4.2.1.75). Catalysed by uroporphyrinogen-III synthase: AB7_2461.
7) Uroporphyrinogen III <=> Coproporphyrinogen III. Uroporphyrinogen III <=> Coproporphyrinogen III + 4 CO2 (R03197, EC 4.1.1.37). Catalysed by uroporphyrinogen decarboxylase: AB7_9311.
8) Coproporphyrinogen III <=> Protoporphyrinogen IX. Coproporphyrinogen III + 2 S-Adenosyl-L-methionine <=> Protoporphyrinogen IX + 2 CO2 + 2 L-Methionine + 2 5'-Deoxyadenosine (R06895, EC 1.3.98.3). Catalysed by oxygen-independent coproporphyrinogen III oxidase: AB7_9321.
9) Protoporphyrinogen IX <=> Protoporphyrin. Protoporphyrinogen IX + 3 Oxygen <=> Protoporphyrin + 3 Hydrogen peroxide (R03222, EC 1.3.3.4). Catalysed by protoporphyrinogen/coproporphyrinogen III oxidase: AB7_9331.
10) Protoporphyrin <=> Heme. Protoporphyrin + Fe2+ <=> Heme + 2 H+ (R00310, EC 4.98.1.1). Catalysed by protoporphyrin/coproporphyrin ferrochelatase: hemH (AB7_1501).

Deoxyribonucleotide biosynthesis, ADP/GDP/CDP/UDP => dATP/dGTP/dCTP/dUTP (module M00053, complete in this genome):
1) ADP <=> dADP. dADP + Thioredoxin disulfide + H2O <=> Thioredoxin + ADP (R02017, EC 1.17.4.1). Catalysed by ribonucleoside-diphosphate reductase alpha chain: AB7_8291; ribonucleoside-diphosphate reductase beta chain: AB7_8281.
2) dADP <=> dATP. ATP + dADP <=> ADP + dATP (R01137, EC 2.7.4.6). Catalysed by nucleoside-diphosphate kinase: ndk (AB7_1331).
3) New starting compound: GDP <=> dGDP. dGDP + Thioredoxin disulfide + H2O <=> GDP + Thioredoxin (R02019, EC 1.17.4.1). Catalysed by ribonucleoside-diphosphate reductase alpha chain: AB7_8291; ribonucleoside-diphosphate reductase beta chain: AB7_8281.
4) dGDP <=> dGTP. ATP + dGDP <=> ADP + dGTP (R01857, EC 2.7.4.6). Catalysed by nucleoside-diphosphate kinase: ndk.
5) New starting compound: CDP <=> dCDP. dCDP + Thioredoxin disulfide + H2O <=> Thioredoxin + CDP (R02024, EC 1.17.4.1). Catalysed by ribonucleoside-diphosphate reductase alpha chain: AB7_8291; ribonucleoside-diphosphate reductase beta chain: AB7_8281.
6) dCDP <=> dCTP. ATP + dCDP <=> ADP + dCTP (R02326, EC 2.7.4.6). Catalysed by nucleoside-diphosphate kinase: ndk.
7) New starting compound: UDP <=> dUDP. dUDP + Thioredoxin disulfide + H2O <=> Thioredoxin + UDP (R02018, EC 1.17.4.1). Catalysed by ribonucleoside-diphosphate reductase alpha chain: AB7_8291; ribonucleoside-diphosphate reductase beta chain: AB7_8281.
8) dUDP <=> dUTP. ATP + dUDP <=> ADP + dUTP (R02331, EC 2.7.4.6). Catalysed by nucleoside-diphosphate kinase: ndk.

UDP-MurNAc biosynthesis, Fru-6P => UDP-MurNAc (module M00995, complete in this genome):
1) D-Fructose 6-phosphate <=> D-Glucosamine 6-phosphate. L-Glutamine + D-Fructose 6-phosphate <=> L-Glutamate + D-Glucosamine 6-phosphate (R00768, EC 2.6.1.16). Catalysed by glutamine---fructose-6-phosphate transaminase (isomerizing): glmS (AB7_8411).
2) D-Glucosamine 6-phosphate <=> alpha-D-Glucosamine 1-phosphate. alpha-D-Glucosamine 1-phosphate <=> D-Glucosamine 6-phosphate (R02060, EC 5.4.2.10). Catalysed by phosphoglucosamine mutase: AB7_8421.
3) alpha-D-Glucosamine 1-phosphate <=> N-Acetyl-alpha-D-glucosamine 1-phosphate. Acetyl-CoA + alpha-D-Glucosamine 1-phosphate <=> CoA + N-Acetyl-alpha-D-glucosamine 1-phosphate (R05332, EC 2.3.1.157). Catalysed by bifunctional UDP-N-acetylglucosamine pyrophosphorylase / glucosamine-1-phosphate N-acetyltransferase: AB7_10761.
4) N-Acetyl-alpha-D-glucosamine 1-phosphate <=> UDP-N-acetyl-alpha-D-glucosamine. UTP + N-Acetyl-alpha-D-glucosamine 1-phosphate <=> Diphosphate + UDP-N-acetyl-alpha-D-glucosamine (R00416, EC 2.7.7.23). Catalysed by UDP-N-acetylglucosamine/UDP-N-acetylgalactosamine diphosphorylase: AB7_9701; bifunctional UDP-N-acetylglucosamine pyrophosphorylase / glucosamine-1-phosphate N-acetyltransferase: AB7_10761.
5) UDP-N-acetyl-alpha-D-glucosamine <=> UDP-N-acetyl-3-(1-carboxyvinyl)-D-glucosamine. Phosphoenolpyruvate + UDP-N-acetyl-alpha-D-glucosamine <=> UDP-N-acetyl-3-(1-carboxyvinyl)-D-glucosamine + Orthophosphate (R00660, EC 2.5.1.7). Catalysed by UDP-N-acetylglucosamine 1-carboxyvinyltransferase: AB7_1871.
6) UDP-N-acetyl-3-(1-carboxyvinyl)-D-glucosamine <=> UDP-N-acetylmuramate. UDP-N-acetylmuramate + NAD+ <=> UDP-N-acetyl-3-(1-carboxyvinyl)-D-glucosamine + NADH + H+ (R03191, EC 1.3.1.98). Catalysed by UDP-N-acetylmuramate dehydrogenase: AB7_8241. Alternatively: UDP-N-acetylmuramate + NADP+ <=> UDP-N-acetyl-3-(1-carboxyvinyl)-D-glucosamine + NADPH + H+ (R03192, EC 1.3.1.98). Catalysed by UDP-N-acetylmuramate dehydrogenase: AB7_8241.

Glycolysis, core module involving three-carbon compounds (module M00002, complete in this genome):
1) Glycerone phosphate <=> D-Glyceraldehyde 3-phosphate. D-Glyceraldehyde 3-phosphate <=> Glycerone phosphate (R01015, EC 5.3.1.1). Catalysed by triosephosphate isomerase (TIM): tpiA (AB7_3411).
2) D-Glyceraldehyde 3-phosphate <=> 3-Phospho-D-glyceroyl phosphate. D-Glyceraldehyde 3-phosphate + Orthophosphate + NAD+ <=> 3-Phospho-D-glyceroyl phosphate + NADH + H+ (R01061, EC 1.2.1.12). Catalysed by glyceraldehyde 3-phosphate dehydrogenase (phosphorylating): gapA (AB7_1271).
3) 3-Phospho-D-glyceroyl phosphate <=> 3-Phospho-D-glycerate. ATP + 3-Phospho-D-glycerate <=> ADP + 3-Phospho-D-glyceroyl phosphate (R01512, EC 2.7.2.3). Catalysed by phosphoglycerate kinase: pgk (AB7_0691).
4) 3-Phospho-D-glycerate <=> 2-Phospho-D-glycerate. 2-Phospho-D-glycerate <=> 3-Phospho-D-glycerate (R01518, EC 5.4.2.11). Catalysed by 2,3-bisphosphoglycerate-dependent phosphoglycerate mutase: AB7_9631.
5) 2-Phospho-D-glycerate <=> Phosphoenolpyruvate. 2-Phospho-D-glycerate <=> Phosphoenolpyruvate + H2O (R00658, EC 4.2.1.11). Catalysed by enolase 1/2/3: eno (AB7_10271).
6) Phosphoenolpyruvate <=> Pyruvate. ATP + Pyruvate <=> ADP + Phosphoenolpyruvate (R00200, EC 2.7.1.40). Catalysed by pyruvate kinase: pyk (AB7_7171).

Pyrimidine ribonucleotide biosynthesis, UMP => UDP/UTP,CDP/CTP (module M00052, complete in this genome):
1) UMP <=> UDP. ATP + UMP <=> ADP + UDP (R00158, EC 2.7.4.22). Catalysed by uridylate kinase: AB7_0501.
2) UDP <=> UTP. ATP + UDP <=> ADP + UTP (R00156, EC 2.7.4.6). Catalysed by nucleoside-diphosphate kinase: ndk.
3) UTP <=> CTP. ATP + UTP + Ammonia <=> ADP + Orthophosphate + CTP (R00571, EC 6.3.4.2). Catalysed by CTP synthase: ctrA (AB7_6361). Alternatively: ATP + UTP + L-Glutamine + H2O <=> ADP + Orthophosphate + CTP + L-Glutamate (R00573, EC 6.3.4.2). Catalysed by CTP synthase: ctrA.
4) CTP <=> CDP. ATP + CDP <=> ADP + CTP (R00570, EC 2.7.4.6). Catalysed by nucleoside-diphosphate kinase: ndk.

Citrate cycle, second carbon oxidation, 2-oxoglutarate => oxaloacetate (module M00011, complete in this genome):
1) 2-Oxoglutarate + Enzyme N6-(lipoyl)lysine => [Dihydrolipoyllysine-residue succinyltransferase] S-succinyldihydrolipoyllysine. 2-Oxoglutarate + Thiamin diphosphate <=> 3-Carboxy-1-hydroxypropyl-ThPP + CO2 (R00621, EC 1.2.4.2). Catalysed by 2-oxoglutarate dehydrogenase E1 component: sucA (AB7_4551). Then: 3-Carboxy-1-hydroxypropyl-ThPP + Enzyme N6-(lipoyl)lysine <=> [Dihydrolipoyllysine-residue succinyltransferase] S-succinyldihydrolipoyllysine + Thiamin diphosphate (R03316, EC 1.2.4.2). Catalysed by 2-oxoglutarate dehydrogenase E1 component: sucA. Alternatively: 2-Oxoglutarate + Enzyme N6-(lipoyl)lysine <=> [Dihydrolipoyllysine-residue succinyltransferase] S-succinyldihydrolipoyllysine + CO2 (R01700, EC 1.2.4.2). Catalysed by 2-oxoglutarate dehydrogenase E1 component: sucA.
2) [Dihydrolipoyllysine-residue succinyltransferase] S-succinyldihydrolipoyllysine => Succinyl-CoA + Enzyme N6-(dihydrolipoyl)lysine. Succinyl-CoA + Enzyme N6-(dihydrolipoyl)lysine <=> CoA + [Dihydrolipoyllysine-residue succinyltransferase] S-succinyldihydrolipoyllysine (R02570, EC 2.3.1.61). Catalysed by 2-oxoglutarate dehydrogenase E2 component (dihydrolipoamide succinyltransferase): AB7_2411, sucB (AB7_4561).
3) Enzyme N6-(dihydrolipoyl)lysine <=> Enzyme N6-(lipoyl)lysine. Enzyme N6-(dihydrolipoyl)lysine + NAD+ <=> Enzyme N6-(lipoyl)lysine + NADH + H+ (R07618, EC 1.8.1.4). Catalysed by dihydrolipoyl dehydrogenase: pdhD (AB7_9931).
4) Succinyl-CoA <=> Succinate. ATP + Succinate + CoA <=> ADP + Orthophosphate + Succinyl-CoA (R00405, EC 6.2.1.5). Catalysed by succinyl-CoA synthetase alpha subunit: sucD (AB7_8361); succinyl-CoA synthetase beta subunit: sucC (AB7_8371).
5) Succinate <=> Fumarate. Quinone + Succinate <=> Hydroquinone + Fumarate (R02164, EC 1.3.5.1). Catalysed by succinate dehydrogenase flavoprotein subunit: sdhA (AB7_10321); succinate dehydrogenase iron-sulfur subunit: sdhB (AB7_10311); succinate dehydrogenase cytochrome b subunit: sdhC (AB7_10331).
6) Fumarate <=> (S)-Malate. (S)-Malate <=> Fumarate + H2O (R01082, EC 4.2.1.2). Catalysed by fumarate hydratase, class II: fumR (AB7_7961).
7) (S)-Malate <=> Oxaloacetate. (S)-Malate + NAD+ <=> Oxaloacetate + NADH + H+ (R00342, EC 1.1.1.37). Catalysed by malate dehydrogenase: AB7_7781.

Biotin biosynthesis, pimeloyl-ACP/CoA => biotin (module M00123, complete in this genome):
1) Pimeloyl-[acyl-carrier protein] <=> 8-Amino-7-oxononanoate. Pimeloyl-[acyl-carrier protein] + L-Alanine <=> 8-Amino-7-oxononanoate + Acyl-carrier protein + CO2 (R10124, EC 2.3.1.47). Catalysed by 8-amino-7-oxononanoate synthase: bioF (AB7_7631), AB7_8961.
2) New starting compound: Pimeloyl-CoA <=> 8-Amino-7-oxononanoate. Pimeloyl-CoA + L-Alanine <=> 8-Amino-7-oxononanoate + CoA + CO2 (R03210, EC 2.3.1.47). Catalysed by 8-amino-7-oxononanoate synthase: bioF, AB7_8961.
3) 8-Amino-7-oxononanoate <=> 7,8-Diaminononanoate. S-Adenosyl-L-methionine + 8-Amino-7-oxononanoate <=> S-Adenosyl-4-methylthio-2-oxobutanoate + 7,8-Diaminononanoate (R03231, EC 2.6.1.62). Catalysed by adenosylmethionine---8-amino-7-oxononanoate aminotransferase: bioA (AB7_7651).
4) 7,8-Diaminononanoate <=> Dethiobiotin. ATP + 7,8-Diaminononanoate + CO2 <=> ADP + Orthophosphate + Dethiobiotin (R03182, EC 6.3.3.3). Catalysed by dethiobiotin synthetase: bioD (AB7_7641).
5) Dethiobiotin <=> Biotin. Dethiobiotin + Sulfur donor + 2 S-Adenosyl-L-methionine + 2 e- + 2 H+ <=> Biotin + 2 L-Methionine + 2 5'-Deoxyadenosine (R01078, EC 2.8.1.6). Catalysed by biotin synthase: bioB (AB7_7621).

Fatty acid biosynthesis, initiation (module M00082, complete in this genome):
1) Acetyl-CoA <=> Malonyl-CoA. ATP + Acetyl-CoA + HCO3- <=> ADP + Orthophosphate + Malonyl-CoA (R00742, EC 6.4.1.2). Catalysed by acetyl-CoA carboxylase, biotin carboxylase subunit: accC (AB7_6031); acetyl-CoA carboxylase carboxyl transferase subunit alpha: accA (AB7_4121); acetyl-CoA carboxylase carboxyl transferase subunit beta: AB7_3761; acetyl-CoA carboxylase biotin carboxyl carrier protein: AB7_6021.
2) Malonyl-CoA <=> Malonyl-[acyl-carrier protein]. Malonyl-CoA + Acyl-carrier protein <=> CoA + Malonyl-[acyl-carrier protein] (R01626, EC 2.3.1.39). Catalysed by [acyl-carrier-protein] S-malonyltransferase: fabD (AB7_5271).
3) From the substrate of step 1: Acetyl-CoA <=> Acetyl-[acyl-carrier protein]. Reaction R01624. No gene is listed for this step.
4) Acetyl-[acyl-carrier protein] + Malonyl-[acyl-carrier protein] <=> Acetoacetyl-[acp]. Reaction R04355 (fabF), as in step 1 of module M00083.
  Alternative to steps 3-4: Acetyl-CoA + Malonyl-[acyl-carrier protein] <=> Acetoacetyl-[acp]. Acetyl-CoA + Malonyl-[acyl-carrier protein] <=> Acetoacetyl-[acp] + CoA + CO2 (R10707, EC 2.3.1.180). Catalysed by 3-oxoacyl-[acyl-carrier-protein] synthase III: fabH (AB7_5261).

Phosphatidylethanolamine (PE) biosynthesis, PA => PS => PE (module M00093, complete in this genome):
1) Phosphatidate <=> CDP-diacylglycerol. CTP + Phosphatidate <=> Diphosphate + CDP-diacylglycerol (R01799, EC 2.7.7.41). Catalysed by phosphatidate cytidylyltransferase: AB7_1911.
2) CDP-diacylglycerol <=> Phosphatidylserine. CDP-diacylglycerol + L-Serine <=> CMP + Phosphatidylserine (R01800, EC 2.7.8.8). Catalysed by CDP-diacylglycerol---serine O-phosphatidyltransferase: AB7_8301.
3) Phosphatidylserine <=> Phosphatidylethanolamine. Phosphatidylserine <=> Phosphatidylethanolamine + CO2 (R02055, EC 4.1.1.65). Catalysed by phosphatidylserine decarboxylase: AB7_9871.

Glycogen biosynthesis, glucose-1P => glycogen/starch (module M00854, complete in this genome):
1) D-Glucose 1-phosphate <=> UDP-glucose. Reaction R00289. No gene is listed for this step.
2) UDP-glucose <=> Amylose. Reaction R00292. No gene is listed for this step.
3) From the substrate of step 1: D-Glucose 1-phosphate <=> ADP-glucose. ATP + D-Glucose 1-phosphate <=> Diphosphate + ADP-glucose (R00948, EC 2.7.7.27). Catalysed by glucose-1-phosphate adenylyltransferase: glgC (AB7_1461).
4) ADP-glucose <=> Amylose. ADP-glucose + Amylose <=> ADP + Amylose (R02421, EC 2.4.1.21). Catalysed by starch synthase: AB7_8721.
5) Amylose <=> Starch (R02110, EC 2.4.1.18). Catalysed by 1,4-alpha-glucan branching enzyme: glgB (AB7_2911).

Reductive pentose phosphate cycle (Calvin cycle) (module M00165, partly present):
1) CO2 + D-Ribulose 1,5-bisphosphate <=> 3-Phospho-D-glycerate. Reaction R00024. No gene is listed for this step.
2) 3-Phospho-D-glycerate <=> 3-Phospho-D-glyceroyl phosphate. Reaction R01512 (pgk), as in step 3 of module M00002.
3) 3-Phospho-D-glyceroyl phosphate <=> D-Glyceraldehyde 3-phosphate. Reaction R01061 (gapA), as in step 2 of module M00002.
4) D-Glyceraldehyde 3-phosphate <=> Glycerone phosphate. Reaction R01015 (tpiA), as in step 1 of module M00002.
5) D-Glyceraldehyde 3-phosphate + Glycerone phosphate <=> D-Fructose 1,6-bisphosphate. D-Fructose 1,6-bisphosphate <=> Glycerone phosphate + D-Glyceraldehyde 3-phosphate (R01068, EC 4.1.2.13). Catalysed by fructose-bisphosphate aldolase, class I: fbaB (AB7_5431).
6) D-Fructose 1,6-bisphosphate <=> D-Fructose 6-phosphate. Reaction R00762. No gene is listed for this step.
7) D-Fructose 6-phosphate + D-Glyceraldehyde 3-phosphate <=> D-Erythrose 4-phosphate + D-Xylulose 5-phosphate. Reaction R01067 (AB7_9281), as in step 8 of module M00004.
8) D-Erythrose 4-phosphate + Glycerone phosphate <=> Sedoheptulose 1,7-bisphosphate. Sedoheptulose 1,7-bisphosphate <=> Glycerone phosphate + D-Erythrose 4-phosphate (R01829, EC 4.1.2.13). Catalysed by fructose-bisphosphate aldolase, class I: fbaB.
9) From the product of step 7: D-Erythrose 4-phosphate + D-Fructose 6-phosphate <=> Sedoheptulose 7-phosphate + D-Glyceraldehyde 3-phosphate. Reaction R08575 (talA), as in step 7 of module M00004.
10) From the product of step 8: Sedoheptulose 1,7-bisphosphate <=> Sedoheptulose 7-phosphate. Reaction R01845. No gene is listed for this step.
11) Sedoheptulose 7-phosphate + D-Glyceraldehyde 3-phosphate <=> D-Ribose 5-phosphate + D-Xylulose 5-phosphate. Reaction R01641 (AB7_9281), as in step 6 of module M00004.
12) D-Ribose 5-phosphate <=> D-Ribulose 5-phosphate. Reaction R01056 (AB7_6751), as in step 5 of module M00004.
13) From the product of step 11: D-Xylulose 5-phosphate <=> D-Ribulose 5-phosphate. Reaction R01529 (AB7_6001), as in step 4 of module M00004.
14) D-Ribulose 5-phosphate <=> D-Ribulose 1,5-bisphosphate. Reaction R01523. No gene is listed for this step.

Riboflavin biosynthesis, plants and bacteria, GTP => riboflavin/FMN/FAD (module M00125, partly present):
1) GTP <=> 2,5-Diamino-6-(5-phospho-D-ribosylamino)pyrimidin-4(3H)-one. GTP + 4 H2O <=> Formate + 2,5-Diamino-6-(5-phospho-D-ribosylamino)pyrimidin-4(3H)-one + 2 Orthophosphate (R00425, EC 3.5.4.25). Catalysed by 3,4-dihydroxy 2-butanone 4-phosphate synthase / GTP cyclohydrolase II: ribA (AB7_9541).
2) 2,5-Diamino-6-(5-phospho-D-ribosylamino)pyrimidin-4(3H)-one <=> 5-Amino-6-(5'-phosphoribosylamino)uracil. 2,5-Diamino-6-(5-phospho-D-ribosylamino)pyrimidin-4(3H)-one + H2O <=> 5-Amino-6-(5'-phosphoribosylamino)uracil + Ammonia (R03459, EC 3.5.4.26). Catalysed by diaminohydroxyphosphoribosylaminopyrimidine deaminase / 5-amino-6-(5-phosphoribosylamino)uracil reductase: ribD (AB7_9551).
3) 5-Amino-6-(5'-phosphoribosylamino)uracil <=> 5-Amino-6-(5'-phospho-D-ribitylamino)uracil. 5-Amino-6-(5'-phospho-D-ribitylamino)uracil + NADP+ <=> 5-Amino-6-(5'-phosphoribosylamino)uracil + NADPH + H+ (R03458, EC 1.1.1.193). Catalysed by diaminohydroxyphosphoribosylaminopyrimidine deaminase / 5-amino-6-(5-phosphoribosylamino)uracil reductase: ribD.
4) 5-Amino-6-(5'-phospho-D-ribitylamino)uracil <=> 5-Amino-6-(1-D-ribitylamino)uracil. Reaction R07280. No gene is listed for this step.
5) New starting compound: D-Ribulose 5-phosphate <=> L-3,4-Dihydroxybutan-2-one 4-phosphate. D-Ribulose 5-phosphate <=> L-3,4-Dihydroxybutan-2-one 4-phosphate + Formate (R07281, EC 4.1.99.12). Catalysed by 3,4-dihydroxy 2-butanone 4-phosphate synthase / GTP cyclohydrolase II: ribA.
6) 5-Amino-6-(1-D-ribitylamino)uracil + L-3,4-Dihydroxybutan-2-one 4-phosphate <=> 6,7-Dimethyl-8-(D-ribityl)lumazine. 5-Amino-6-(1-D-ribitylamino)uracil + L-3,4-Dihydroxybutan-2-one 4-phosphate <=> 6,7-Dimethyl-8-(D-ribityl)lumazine + 2 H2O + Orthophosphate (R04457, EC 2.5.1.78). Catalysed by 6,7-dimethyl-8-ribityllumazine synthase: ribH (AB7_9531).
7) 6,7-Dimethyl-8-(D-ribityl)lumazine <=> Riboflavin. 2 6,7-Dimethyl-8-(D-ribityl)lumazine <=> Riboflavin + 5-Amino-6-(1-D-ribitylamino)uracil (R00066, EC 2.5.1.9). Catalysed by riboflavin synthase: ribC (AB7_2361).
8) Riboflavin <=> FMN. ATP + Riboflavin <=> ADP + FMN (R00549, EC 2.7.1.26). Catalysed by riboflavin kinase / FMN adenylyltransferase: ribF (AB7_5021).
9) FMN <=> FAD. ATP + FMN <=> Diphosphate + FAD (R00161, EC 2.7.7.2). Catalysed by riboflavin kinase / FMN adenylyltransferase: ribF.
